Folate biosynthesis in Corynebacterium marinum DSM 44953
Subsystem of KBase model GCF_000835165.1, a genome-scale metabolic model of Corynebacterium marinum DSM 44953. It holds 13 reactions and 10 genes.
The model file names no subsystems; reactions are grouped by the subsystem or pathway that their identifiers have in BiGG, VMH, KEGG or MetaCyc, so a group may be only a fragment of its pathway.

- L-Glutamine + Chorismate <=> L-Glutamate + ADC in the cytosol. chorismate:L-glutamine aminotransferase (EC 2.6.1.85), encoded by B840_RS03880 or B840_RS12140 or B840_RS03880. KEGG R01716.
- ATP + L-Glutamate + Dihydropteroate => ADP + Phosphate + H+ + Dihydrofolate in the cytosol. 7,8-dihydropteroate:L-glutamate ligase (ADP-forming) (EC 6.3.2.12, 6.3.2.17), encoded by B840_RS09410. KEGG R02237.
- ATP + L-Glutamate + Tetrahydrofolate => ADP + Phosphate + H+ + THF-L-glutamate in the cytosol. Tetrahydrofolate:L-glutamate gamma-ligase (ADP-forming) (EC 6.3.2.17), encoded by B840_RS09410. KEGG R00942.
- ADC => Pyruvate + H+ + ABEE in the cytosol. 4-amino-4-deoxychorismate pyruvate-lyase (EC 4.1.3.38), encoded by B840_RS03885 and B840_RS10420. KEGG R05553.
- ABEE + 2-Amino-4-hydroxy-6-hydroxymethyl-7-8-dihydropteridinediphosphate => PPi + H+ + Dihydropteroate in the cytosol. 2-amino-4-hydroxy-6-hydroxymethyl-7,8-dihydropteridine-diphosphate:4-aminobenzoate 2-amino-4-hydroxydihydropteridine-6-methenyltransferase (EC 2.5.1.15), encoded by B840_RS10800. KEGG R03067.
- ABEE + 6-hydroxymethyl dihydropterin <=> H2O + Dihydropteroate in the cytosol. 2-amino-4-hydroxy-6-hydroxymethyl-7,8-dihydropteridine:4-aminobenzoate 2-amino-4-hydroxydihydropteridine-6-methenyltransferase (EC 2.5.1.15), encoded by B840_RS10800. KEGG R03066.
- H2O + GTP => Formamidopyrimidine nucleoside triphosphate in the cytosol. GTP 8,9-hydrolase (EC 3.5.4.16), encoded by B840_RS10805. KEGG R00428.
- H2O + Formamidopyrimidine nucleoside triphosphate <=> Formate + H+ + 2,5-Diaminopyrimidine nucleoside triphosphate in the cytosol. formamidopyrimidine nucleoside triphosphate amidohydrolase (EC 3.5.4.16), encoded by B840_RS10805. KEGG R05046.
- 2,5-Diaminopyrimidine nucleoside triphosphate <=> 2,5-Diamino-6-(5'-triphosphoryl-3',4'-trihydroxy-2'-oxopentyl)- amino-4-oxopyrimidine in the cytosol. 2,5-Diaminopyrimidine nucleoside triphosphate mutase (EC 3.5.4.16), encoded by B840_RS10805. KEGG R05048.
- 2,5-Diamino-6-(5'-triphosphoryl-3',4'-trihydroxy-2'-oxopentyl)- amino-4-oxopyrimidine => H2O + 7,8-Dihydroneopterin 3'-triphosphate in the cytosol. 2-Amino-4-hydroxy-6-(erythro-1,2,3-trihydroxypropyl) dihydropteridine triphosphate hydrolase (EC 3.5.4.16), encoded by B840_RS10805. KEGG R04639.
- 3 H2O + 7,8-Dihydroneopterin 3'-triphosphate => 3 Phosphate + 3 H+ + Dihydroneopterin in the cytosol. 2-Amino-4-hydroxy-6-(erythro-1,2,3-trihydroxypropyl) dihydropteridine triphosphate phosphohydrolase (alkaline optimum) (EC 3.1.3.1), encoded by B840_RS08120. KEGG R04620.
- Dihydroneopterin <=> Glycolaldehyde + 6-hydroxymethyl dihydropterin in the cytosol. 2-amino-4-hydroxy-6-(D-erythro-1,2,3-trihydroxypropyl)-7,8-dihydropteridine glycolaldehyde-lyase (EC 4.1.2.25), encoded by B840_RS10795. KEGG R03504.
- ATP + 6-hydroxymethyl dihydropterin <=> AMP + H+ + 2-Amino-4-hydroxy-6-hydroxymethyl-7-8-dihydropteridinediphosphate in the cytosol. ATP:2-amino-4-hydroxy-6-hydroxymethyl-7,8-dihydropteridine 6'-pyrophosphotransferase (EC 2.7.6.3), encoded by B840_RS10790. KEGG R03503.